A KEGG organism pathway
Organism: Podospora anserina (Eukaryotes > Fungi > Ascomycetes > Sordariomycetes) (part 8 of 10)
Projected from a reference pathway through KEGG orthologs, so not all of it need apply to this organism.

## Further reactions
UMP <=> Uridine. dUTP + Uridine <=> dUDP + UMP (R02332). Catalysed by uridine kinase: PODANSg3779.
Riboflavin <=> FMN. FMN + H2O <=> Riboflavin + Orthophosphate (R00548, EC 3.1.3.2). Catalysed by acid phosphatase: PODANSg5395, PODANSg6376; low molecular weight phosphotyrosine protein phosphatase: PODANSg9197.
Thiamin diphosphate <=> Thiamin triphosphate. Thiamin triphosphate + H2O <=> Thiamin diphosphate + Orthophosphate (R00618, EC 3.6.1.28). Catalysed by thiamine-triphosphatase: PODANSg426, PODANSg4750.
Thiamin diphosphate <=> Thiamin triphosphate. Thiamin diphosphate + ADP <=> Thiamin triphosphate + AMP (R11319, EC 2.7.4.3). Catalysed by adenylate kinase: PODANSg6367.
1-Phosphatidyl-D-myo-inositol <=> Inositol 1-phosphate. 1-Phosphatidyl-D-myo-inositol + H2O <=> Inositol 1-phosphate + 1,2-Diacyl-sn-glycerol (R03332, EC 3.1.4.11, 4.6.1.13). Catalysed by 1-phosphatidylinositol phosphodiesterase: PODANSg09605; phosphatidylinositol phospholipase C, delta: PODANSg8027.
Inositol 1-phosphate <=> myo-Inositol. Inositol 1-phosphate + H2O <=> myo-Inositol + Orthophosphate (R01185, EC 3.1.3.25). Catalysed by myo-inositol-1(or 4)-monophosphatase: PODANSg2396, PODANSg3620.
myo-Inositol + CDP-diacylglycerol <=> 1-Phosphatidyl-D-myo-inositol. CDP-diacylglycerol + myo-Inositol <=> CMP + 1-Phosphatidyl-D-myo-inositol (R01802, EC 2.7.8.11). Catalysed by CDP-diacylglycerol--inositol 3-phosphatidyltransferase: PODANSg6956.
1-Phosphatidyl-D-myo-inositol <=> 1-Phosphatidyl-1D-myo-inositol 3-phosphate. ATP + 1-Phosphatidyl-D-myo-inositol <=> ADP + 1-Phosphatidyl-1D-myo-inositol 3-phosphate (R03362, EC 2.7.1.137). Catalysed by phosphatidylinositol 3-kinase: PODANSg4500.
1-Phosphatidyl-D-myo-inositol <=> 1-Phosphatidyl-1D-myo-inositol 4-phosphate. 1-Phosphatidyl-1D-myo-inositol 4-phosphate + H2O <=> 1-Phosphatidyl-D-myo-inositol + Orthophosphate (R11680, EC 3.1.3.-). Catalysed by phosphatidylinositol 4-phosphatase: PODANSg09393.
1-Phosphatidyl-1D-myo-inositol 4-phosphate <=> 1-Phosphatidyl-D-myo-inositol 4,5-bisphosphate. 1-Phosphatidyl-D-myo-inositol 4,5-bisphosphate + H2O <=> 1-Phosphatidyl-1D-myo-inositol 4-phosphate + Orthophosphate (R04404, EC 3.1.3.36). Catalysed by inositol polyphosphate 5-phosphatase INPP5B/F: PODANSg8284.
(GlcN)1 (Ino(acyl)-P)1 (Man)3 (EtN)1 (P)1 <=> (GlcN)1 (Ino(acyl)-P)1 (Man)4 (EtN)1 (P)1. Dolichyl phosphate D-mannose + G00149 <=> Dolichyl phosphate + G00140 (R07129, EC 2.4.1.-). Catalysed by GPI mannosyltransferase 4: PODANSg5135.
(GlcN)1 (Ino(acyl)-P)1 (Man)4 (EtN)1 (P)1 <=> (GlcN)1 (Ino(acyl)-P)1 (Man)4 (EtN)2 (P)2. Phosphatidylethanolamine + G00140 <=> 1,2-Diacyl-sn-glycerol + G00141 (R05923, EC 2.7.-.-). Catalysed by GPI ethanolamine phosphate transferase 2/3 subunit F: PODANSg8034; GPI ethanolamine phosphate transferase 3 subunit O: PODANSg5224.
(GlcN)1 (Ino(acyl)-P)1 (Man)4 (EtN)2 (P)2 <=> (GlcN)1 (Ino(acyl)-P)1 (Man)4 (EtN)3 (P)3. Phosphatidylethanolamine + G00141 <=> 1,2-Diacyl-sn-glycerol + G00151 (R05924, EC 2.7.-.-). Catalysed by GPI ethanolamine phosphate transferase 2/3 subunit F: PODANSg8034; ethanolamine phosphate transferase 2 subunit G: PODANSg5463.
Menaquinone <=> Menaquinol. Menaquinone + H+ + NADH <=> Menaquinol + NAD+ (R02964, EC 1.6.5.2). Catalysed by NAD(P)H dehydrogenase (quinone): PODANSg09906.
4-Hydroxybenzoate <=> Benzoate. Benzoate + [Reduced NADPH---hemoprotein reductase] + Oxygen <=> 4-Hydroxybenzoate + [Oxidized NADPH---hemoprotein reductase] + H2O (R01295, EC 1.14.14.92). Catalysed by benzoate 4-monooxygenase: PODANSg8616.
2-Polyprenyl-6-methoxyphenol <=> 2-Polyprenyl-6-methoxy-1,4-benzoquinone. 2-Polyprenyl-6-methoxyphenol + Oxygen <=> 2-Polyprenyl-6-methoxy-1,4-benzoquinone + H2O (R08773, EC 1.14.13.-). Catalysed by 4-hydroxy-3-polyprenylbenzoate 5-hydroxylase / 2-methoxy-6-polyprenylphenol 4-hydroxylase: PODANSg10142.
2-Polyprenyl-6-methoxy-1,4-benzoquinone <=> 2-Polyprenyl-3-methyl-6-methoxy-1,4-benzoquinone. 2-Polyprenyl-6-methoxy-1,4-benzoquinone + S-Adenosyl-L-methionine <=> 2-Polyprenyl-3-methyl-6-methoxy-1,4-benzoquinone + S-Adenosyl-L-homocysteine (R08774). Catalysed by 2-methoxy-6-polyprenyl-1,4-benzoquinol methylase: PODANSg3245.
2-Polyprenyl-3-methyl-6-methoxy-1,4-benzoquinone <=> 2-Polyprenyl-3-methyl-5-hydroxy-6-methoxy-1,4-benzoquinone. 2-Polyprenyl-3-methyl-6-methoxy-1,4-benzoquinone + Reduced acceptor + Oxygen <=> 2-Polyprenyl-3-methyl-5-hydroxy-6-methoxy-1,4-benzoquinone + Acceptor + H2O (R08775, EC 1.14.13.-). Catalysed by 3-demethoxyubiquinol 3-hydroxylase: PODANSg955.
L-Homocysteine <=> L-Methionine. S-Methyl-L-methionine + L-Homocysteine <=> 2 L-Methionine (R11063, EC 2.1.1.10). Catalysed by homocysteine S-methyltransferase: PODANSg09819.
Sucrose <=> D-Glucose + D-Fructose. Sucrose + H2O <=> D-Fructose + D-Glucose (R00801, EC 3.2.1.10, 3.2.1.20). Catalysed by oligo-1,6-glucosidase: PODANSg4088; alpha-glucosidase: PODANSg09931, PODANSg1209, PODANSg7791.
alpha,alpha-Trehalose <=> D-Glucose. alpha,alpha-Trehalose + H2O <=> 2 D-Glucose (R00010, EC 3.2.1.28). Catalysed by alpha,alpha-trehalase: PODANSg09446, PODANSg8867.
UDP-glucose <=> alpha,alpha'-Trehalose 6-phosphate. UDP-glucose + alpha-D-Glucose 6-phosphate <=> UDP + alpha,alpha'-Trehalose 6-phosphate (R02737, EC 2.4.1.15). Catalysed by trehalose 6-phosphate synthase: PODANSg1284; trehalose 6-phosphate synthase/phosphatase: PODANSg2270.
alpha,alpha'-Trehalose 6-phosphate <=> alpha,alpha-Trehalose. alpha,alpha'-Trehalose 6-phosphate + H2O <=> alpha,alpha-Trehalose + Orthophosphate (R02778, EC 3.1.3.12). Catalysed by trehalose 6-phosphate synthase/phosphatase: PODANSg2270.
Cellulose <=> Cellobiose. Cellulose + H2O <=> Cellulose + Cellobiose (R02886, EC 3.2.1.91). Catalysed by cellulose 1,4-beta-cellobiosidase: PODANSg10024, PODANSg1427, PODANSg345, PODANSg3856; cellulose 1,4-beta-cellobiosidase: PODANSg182, PODANSg221, PODANSg660, PODANSg909.
Cellobiose <=> D-Glucose. Cellobiose + H2O <=> 2 D-Glucose (R00306, EC 3.2.1.21). Catalysed by beta-glucosidase: PODANSg5455; beta-glucosidase: PODANS72p307, PODANSg1771, PODANSg2811, PODANSg329, PODANSg4734, PODANSg5578, PODANSg8786, PODANSg8883.
Cellulose <=> Cellodextrin. Cellulose + H2O <=> Cellulose + Cellodextrin (R11307, EC 3.2.1.4). Catalysed by endoglucanase: PODANSg09528, PODANSg09861, PODANSg1040, PODANSg5505, PODANSg8536; cellulase: PODANSg3372, PODANSg735.
Cellodextrin <=> Cellobiose. Cellodextrin + (n-2) H2O <=> (n-2) D-Glucose + Cellobiose (R02887, EC 3.2.1.21). Catalysed by beta-glucosidase: PODANSg5455; beta-glucosidase: PODANS72p307, PODANSg1771, PODANSg2811, PODANSg329, PODANSg4734, PODANSg5578, PODANSg8786, PODANSg8883.
Cellodextrin <=> Cellobiose (R11308, EC 3.2.1.4, 3.2.1.91). Catalysed by endoglucanase: PODANSg09528, PODANSg09861, PODANSg1040, PODANSg5505, PODANSg8536; cellulose 1,4-beta-cellobiosidase: PODANSg10024, PODANSg1427, PODANSg345, PODANSg3856; cellulase: PODANSg3372, PODANSg735; cellulose 1,4-beta-cellobiosidase: PODANSg182, PODANSg221, PODANSg660, PODANSg909.
UDP-glucose <=> 1,3-beta-D-Glucan. UDP-glucose + 1,3-beta-D-Glucan <=> UDP + 1,3-beta-D-Glucan (R03118, EC 2.4.1.34). Catalysed by 1,3-beta-glucan synthase: PODANSg1678.
1,3-beta-D-Glucan <=> D-Glucose. 1,3-beta-D-Glucan + H2O <=> D-Glucose + 1,3-beta-D-Glucan (R00308, EC 3.2.1.39, 3.2.1.58). Catalysed by glucan endo-1,3-beta-D-glucosidase: PODANSg2441, PODANSg6210; glucan 1,3-beta-glucosidase: PODANS72p295, PODANSg2894, PODANSg2967, PODANSg3399, PODANSg4689.
beta-D-Glucoside <=> D-Glucose. beta-D-Glucoside + H2O <=> D-Glucose + ROH (R03527, EC 3.2.1.21). Catalysed by beta-glucosidase: PODANSg5455; beta-glucosidase: PODANS72p307, PODANSg1771, PODANSg2811, PODANSg329, PODANSg4734, PODANSg5578, PODANSg8786, PODANSg8883.
D-Glucuronolactone <=> D-Glucarate. D-Glucuronolactone + NAD+ + 2 H2O <=> D-Glucarate + NADH + H+ (R02957, EC 1.2.1.3). Catalysed by aldehyde dehydrogenase (NAD+): PODANSg3433, PODANSg4863, PODANSg7034.
L-Xylulose <=> L-Arabitol. L-Arabitol + NAD+ <=> L-Xylulose + NADH + H+ (R01903, EC 1.1.1.12). Catalysed by L-arabinitol 4-dehydrogenase: PODANSg09492.
O-Succinyl-L-homoserine <=> 2-Oxobutanoate. O-Succinyl-L-homoserine + H2O <=> 2-Oxobutanoate + Succinate + Ammonia (R00999, EC 2.5.1.48). Catalysed by cystathionine gamma-synthase: PODANSg09945, PODANSg2271, PODANSg9227.
O-Succinyl-L-homoserine <=> L-Homocysteine. O-Succinyl-L-homoserine + Hydrogen sulfide <=> L-Homocysteine + Succinate (R01288, EC 2.5.1.48). Catalysed by cystathionine gamma-synthase: PODANSg09945, PODANSg2271, PODANSg9227.
Indole-3-acetaldehyde <=> Indole-3-acetate. Indole-3-acetaldehyde + NAD+ + H2O <=> Indole-3-acetate + NADH + H+ (R02678, EC 1.2.1.3). Catalysed by aldehyde dehydrogenase (NAD+): PODANSg3433, PODANSg4863, PODANSg7034.
(Indol-3-yl)acetamide <=> Indole-3-acetate. (Indol-3-yl)acetamide + H2O <=> Indole-3-acetate + Ammonia (R03096, EC 3.5.1.4). Catalysed by amidase: PODANS72p084, PODANSg09908, PODANSg3847, PODANSg4306, PODANSg6065, PODANSg6066, PODANSg7036.
3-Indoleacetonitrile <=> Indole-3-acetate. 3-Indoleacetonitrile + 2 H2O <=> Indole-3-acetate + Ammonia (R03093, EC 3.5.5.1). Catalysed by nitrilase: PODANSg1416, PODANSg6347, PODANSg6829.
L-Formylkynurenine <=> Formylanthranilate. L-Formylkynurenine + H2O <=> Formylanthranilate + L-Alanine (R03936, EC 3.7.1.3). Catalysed by kynureninase: PODANSg2503, PODANSg5014.
Anthranilate <=> L-Kynurenine. L-Kynurenine + H2O <=> Anthranilate + L-Alanine (R00987, EC 3.7.1.3). Catalysed by kynureninase: PODANSg2503, PODANSg5014.
L-Kynurenine <=> 4-(2-Aminophenyl)-2,4-dioxobutanoate. L-Kynurenine + 2-Oxoglutarate <=> 4-(2-Aminophenyl)-2,4-dioxobutanoate + L-Glutamate (R01956, EC 2.6.1.7). Catalysed by kynurenine aminotransferase: PODANSg6426.
3-Hydroxyanthranilate <=> Cinnavalininate. 2 3-Hydroxyanthranilate + 4 Oxygen <=> Cinnavalininate + 2 Superoxide + 2 Hydrogen peroxide + 2 H+ (R02670, EC 1.11.1.21, 1.11.1.6). Catalysed by catalase: PODANSg1654, PODANSg2469, PODANSg4619, PODANSg4897; catalase-peroxidase: PODANSg3830.
Nicotinate D-ribonucleotide <=> Nicotinate. Nicotinate D-ribonucleotide + Diphosphate + ADP + Orthophosphate <=> Nicotinate + 5-Phospho-alpha-D-ribose 1-diphosphate + ATP + H2O + H+ (R01724, EC 6.3.4.21). Catalysed by nicotinate phosphoribosyltransferase: PODANSg09475.
Nicotinate D-ribonucleotide <=> Deamino-NAD+. Deamino-NAD+ + H2O <=> AMP + Nicotinate D-ribonucleotide (R03004, EC 3.6.1.22). Catalysed by NAD+ diphosphatase: PODANSg4999.
Nicotinate D-ribonucleotide <=> Nicotinate D-ribonucleoside. Nicotinate D-ribonucleotide + H2O <=> Nicotinate D-ribonucleoside + Orthophosphate (R03346, EC 3.1.3.-). Catalysed by IMP and pyridine-specific 5'-nucleotidase: PODANSg040; pyrimidine and pyridine-specific 5'-nucleotidase: PODANSg6234.
Nicotinate D-ribonucleoside <=> Nicotinate. Nicotinate D-ribonucleoside + H2O <=> Nicotinate + D-Ribose (R10046, EC 3.2.2.3). Catalysed by uridine nucleosidase: PODANSg5725.
Nicotinate D-ribonucleotide <=> Nicotinate D-ribonucleoside. Nicotinate D-ribonucleotide + ADP <=> Nicotinate D-ribonucleoside + ATP (R03347, EC 2.7.1.173). Catalysed by nicotinamide/nicotinate riboside kinase: PODANSg6318.
NAD+ <=> NADP+. ATP + NAD+ <=> ADP + NADP+ (R00104, EC 2.7.1.23). Catalysed by NAD+ kinase: PODANSg09465, PODANSg8151.
NAD+ <=> Nicotinamide. NAD+ + Histone N6-acetyl-L-lysine + H2O <=> Nicotinamide + Histone-L-lysine + O-Acetyl-ADP-ribose + H+ (R10633, EC 2.3.1.286). Catalysed by NAD-dependent protein deacetylase SIR2: PODANSg2997, PODANSg4030, PODANSg5918; NAD-dependent protein deacetylase/lipoamidase sirtuin 4: PODANSg5445; NAD-dependent protein deacetylase sirtuin 5: PODANSg3124; NAD-dependent protein deacetylase sirtuin 6: PODANSg1582.
NAD+ <=> Nicotinamide. NAD+ + Protein N6-acetyl-L-lysine + H2O <=> Nicotinamide + Protein lysine + O-Acetyl-ADP-ribose + H+ (R10634, EC 2.3.1.286). Catalysed by NAD-dependent protein deacetylase SIR2: PODANSg2997, PODANSg4030, PODANSg5918; NAD-dependent protein deacetylase/lipoamidase sirtuin 4: PODANSg5445; NAD-dependent protein deacetylase sirtuin 5: PODANSg3124; NAD-dependent protein deacetylase sirtuin 6: PODANSg1582.
NAD+ <=> NADP+. NADPH + NAD+ + H+ <=> NADP+ + NADH + H+ (R13176, EC 7.1.1.1). Catalysed by proton-translocating NAD(P)+ transhydrogenase: PODANSg8538.
dGDP <=> dGTP. dGTP + Pyruvate <=> dGDP + Phosphoenolpyruvate (R01858, EC 2.7.1.40). Catalysed by pyruvate kinase: PODANSg1964.
dGDP <=> dGMP. ATP + dGMP <=> ADP + dGDP (R02090, EC 2.7.4.8). Catalysed by guanylate kinase: PODANSg7722.
dCDP <=> dCMP. ATP + dCMP <=> ADP + dCDP (R01665, EC 2.7.4.14). Catalysed by UMP-CMP kinase: PODANSg10067, PODANSg4749.
Links Enzyme N6-(lipoyl)lysine + 4-Methyl-2-oxopentanoate and [Dihydrolipoyllysine-residue (2-methylpropanoyl)transferase] S-(3-methylbutanoyl)dihydrolipoyllysine. 4-Methyl-2-oxopentanoate + Enzyme N6-(lipoyl)lysine <=> [Dihydrolipoyllysine-residue (2-methylpropanoyl)transferase] S-(3-methylbutanoyl)dihydrolipoyllysine + CO2 (R01702, EC 1.2.4.4). Catalysed by 2-oxoisovalerate dehydrogenase E1 component subunit alpha: PODANSg3246; 2-oxoisovalerate dehydrogenase E1 component subunit beta: PODANSg2968.
1,4-beta-D-Mannan <=> D-Mannose. 1,4-beta-D-Mannan + (n-1) H2O <=> n D-Mannose (R01332, EC 3.2.1.78). Catalysed by mannan endo-1,4-beta-mannosidase: PODANSg1146; mannan endo-1,4-beta-mannosidase: PODANSg580, PODANSg7509.
GDP-mannose <=> 2-(alpha-D-Mannosyl)-3-phosphoglycerate. GDP-mannose + 3-Phospho-D-glycerate <=> GDP + 2-(alpha-D-Mannosyl)-3-phosphoglycerate (R05768, EC 2.4.1.217). Catalysed by mannosyl-3-phosphoglycerate synthase: PODANSg2537.
Formate <=> CO2. Formate + NAD+ <=> H+ + CO2 + NADH (R00519, EC 1.17.1.9). Catalysed by formate dehydrogenase: PODANSg9023.
Oxalate <=> Oxalyl-CoA. ATP + Oxalate + CoA <=> AMP + Diphosphate + Oxalyl-CoA (R01558, EC 6.2.1.8). Catalysed by oxalate---CoA ligase: PODANSg9167.
Nitric oxide <=> Nitrous oxide. 2 Nitric oxide + NADH + H+ <=> Nitrous oxide + NAD+ + H2O (R02492, EC 1.7.1.14). Catalysed by fungal nitric oxide reductase: PODANSg1411.
Nitric oxide <=> Nitrous oxide. 2 Nitric oxide + NADPH + H+ <=> Nitrous oxide + NADP+ + H2O (R09446, EC 1.7.1.14). Catalysed by fungal nitric oxide reductase: PODANSg1411.
Nitric oxide <=> Nitrous oxide. Nitric oxide + Azide <=> Nitrous oxide + Nitrogen (R09808, EC 1.7.1.14). Catalysed by fungal nitric oxide reductase: PODANSg1411.
Nitric oxide <=> Nitrous oxide. Nitric oxide + Ammonia <=> Nitrous oxide + H2O (R09809, EC 1.7.1.14). Catalysed by fungal nitric oxide reductase: PODANSg1411.
4-Guanidinobutanamide <=> 4-Guanidinobutanoate. 4-Guanidinobutanamide + H2O <=> 4-Guanidinobutanoate + Ammonia (R03180, EC 3.5.1.4). Catalysed by amidase: PODANS72p084, PODANSg09908, PODANSg3847, PODANSg4306, PODANSg6065, PODANSg6066, PODANSg7036.
D-Arginine <=> 5-Guanidino-2-oxopentanoate. D-Arginine + H2O + Oxygen <=> 5-Guanidino-2-oxopentanoate + Ammonia + Hydrogen peroxide (R02923, EC 1.4.3.3). Catalysed by D-amino-acid oxidase: PODANS72p037, PODANSg5857.
Indole <=> L-Tryptophan. L-Tryptophan + H2O <=> Indole + Pyruvate + Ammonia (R00673, EC 4.1.99.1). Catalysed by tryptophanase: PODANSg724.
Pyridoxal phosphate <=> Pyridoxamine phosphate. Pyridoxamine phosphate + H2O + Oxygen <=> Pyridoxal phosphate + Ammonia + Hydrogen peroxide (R00277, EC 1.4.3.5). Catalysed by pyridoxamine 5'-phosphate oxidase: PODANSg7151.
Pyridoxamine phosphate <=> Pyridoxamine. ATP + Pyridoxamine <=> ADP + Pyridoxamine phosphate (R02493, EC 2.7.1.35). Catalysed by pyridoxine kinase: PODANSg5790.
D-Gluconic acid <=> D-Glucono-1,5-lactone. D-Glucono-1,5-lactone + H2O <=> D-Gluconic acid (R01519, EC 3.1.1.17). Catalysed by gluconolactonase: PODANSg3564.
D-Gluconic acid <=> 6-Phospho-D-gluconate. ATP + D-Gluconic acid <=> ADP + 6-Phospho-D-gluconate (R01737, EC 2.7.1.12). Catalysed by gluconokinase: PODANSg2062.
2-Dehydro-3-deoxy-D-gluconate <=> (4S)-4,6-Dihydroxy-2,5-dioxohexanoate. 2-Dehydro-3-deoxy-D-gluconate + NAD+ <=> (4S)-4,6-Dihydroxy-2,5-dioxohexanoate + NADH + H+ (R01542, EC 1.1.1.127). Catalysed by 2-dehydro-3-deoxy-D-gluconate 5-dehydrogenase: PODANSg075.
O-Phospho-L-serine <=> L-Cysteine. O-Phospho-L-serine + Hydrogen sulfide <=> L-Cysteine + Orthophosphate (R07274, EC 2.5.1.47). Catalysed by cysteine synthase: PODANSg5386, PODANSg5815.
Thiamine <=> 5-(2-Hydroxyethyl)-4-methylthiazole + 4-Amino-5-hydroxymethyl-2-methylpyrimidine. Thiamine + H2O <=> 4-Amino-5-hydroxymethyl-2-methylpyrimidine + 5-(2-Hydroxyethyl)-4-methylthiazole + H+ (R02133, EC 3.5.99.2). Catalysed by hydroxymethylpyrimidine/phosphomethylpyrimidine kinase / thiaminase: PODANSg5541.
4-Amino-5-aminomethyl-2-methylpyrimidine <=> 4-Amino-5-hydroxymethyl-2-methylpyrimidine. 4-Amino-5-aminomethyl-2-methylpyrimidine + H2O <=> 4-Amino-5-hydroxymethyl-2-methylpyrimidine + Ammonia (R09993, EC 3.5.99.2). Catalysed by hydroxymethylpyrimidine/phosphomethylpyrimidine kinase / thiaminase: PODANSg5541.
Tryptamine <=> Indole-3-acetaldehyde. Tryptamine + H2O + Oxygen <=> Indole-3-acetaldehyde + Ammonia + Hydrogen peroxide (R02173, EC 1.4.3.4). Catalysed by monoamine oxidase: PODANSg2788.
Androstenedione <=> 5alpha-Androstane-3,17-dione. 5alpha-Androstane-3,17-dione + NADP+ <=> Androstenedione + NADPH + H+ (R10242, EC 1.3.1.22). Catalysed by 3-oxo-5-alpha-steroid 4-dehydrogenase 3 / polyprenol reductase: PODANSg4842.
Estrone <=> Estradiol-17beta. Estradiol-17beta + NAD+ <=> Estrone + NADH + H+ (R02352, EC 1.1.1.62). Catalysed by 17beta-estradiol 17-dehydrogenase / very-long-chain 3-oxoacyl-CoA reductase: PODANSg1189, PODANSg3507, PODANSg7603.
Estriol <=> 16alpha-Hydroxyestrone. Estriol + NAD+ <=> 16alpha-Hydroxyestrone + NADH + H+ (R04681, EC 1.1.1.62). Catalysed by 17beta-estradiol 17-dehydrogenase / very-long-chain 3-oxoacyl-CoA reductase: PODANSg1189, PODANSg3507, PODANSg7603.
Estriol <=> 16alpha-Hydroxyestrone. Estriol + NADP+ <=> 16alpha-Hydroxyestrone + NADPH + H+ (R04682, EC 1.1.1.62). Catalysed by 17beta-estradiol 17-dehydrogenase / very-long-chain 3-oxoacyl-CoA reductase: PODANSg1189, PODANSg3507, PODANSg7603.
Estrone <=> Estradiol-17beta. Estradiol-17beta + NADP+ <=> Estrone + NADPH + H+ (R02353, EC 1.1.1.62). Catalysed by 17beta-estradiol 17-dehydrogenase / very-long-chain 3-oxoacyl-CoA reductase: PODANSg1189, PODANSg3507, PODANSg7603.
dTMP <=> dTDP. dTDP + H2O <=> dTMP + Orthophosphate (R02092, EC 3.6.1.5). Catalysed by Golgi apyrase: PODANSg7327.
dTDP <=> dTTP. dTTP + H2O <=> dTDP + Orthophosphate (R02095, EC 3.6.1.5). Catalysed by Golgi apyrase: PODANSg7327.
dTTP <=> dTMP. dTTP + H2O <=> dTMP + Diphosphate (R11323, EC 3.6.1.-). Catalysed by nucleoside triphosphate pyrophosphatase: PODANSg5849.
Thymidine <=> dTMP. dTMP + H2O <=> Thymidine + Orthophosphate (R01569, EC 3.1.3.89). Catalysed by 5'-deoxynucleotidase: PODANSg7586.
8-Amino-7-oxononanoate <=> 7,8-Diaminononanoate. Spermidine + 8-Amino-7-oxononanoate <=> N-(3-Aminopropyl)-4-aminobutanal + 7,8-Diaminononanoate (R13517, EC 2.6.1.127). Catalysed by bifunctional dethiobiotin synthetase / spermidine---8-amino-7-oxononanoate transaminase: PODANSg531.
7,8-Diaminononanoate <=> 8-Amino-7-(carboxyamino)nonanoate. 7,8-Diaminononanoate + CO2 <=> 8-Amino-7-(carboxyamino)nonanoate (R12933, EC 6.3.3.3). Catalysed by bifunctional dethiobiotin synthetase / spermidine---8-amino-7-oxononanoate transaminase: PODANSg531.
Biotin <=> Biotinyl-5'-AMP. ATP + Biotin <=> Diphosphate + Biotinyl-5'-AMP (R01074, EC 6.3.4.10, 6.3.4.11, 6.3.4.15, 6.3.4.9). Catalysed by biotin---protein ligase: PODANSg2869.
Biotinyl-5'-AMP <=> Holo-[carboxylase]. Biotinyl-5'-AMP + Apo-[carboxylase] <=> AMP + Holo-[carboxylase] (R05145, EC 6.3.4.10, 6.3.4.11, 6.3.4.15, 6.3.4.9). Catalysed by biotin---protein ligase: PODANSg2869.
(S)-Ureidoglycolate <=> Urea. (S)-Ureidoglycolate <=> Glyoxylate + Urea (R00776, EC 4.3.2.3). Catalysed by ureidoglycolate lyase: PODANSg980.
Urea <=> HCO3-. Urea + 2 H2O <=> HCO3- + 2 Ammonia (R13420, EC 3.5.1.5). Catalysed by urease: PODANSg5802.
HCO3- <=> CO2. HCO3- + H+ <=> CO2 + H2O (R10092, EC 4.2.1.1). Catalysed by carbonic anhydrase: PODANSg2594, PODANSg2943, PODANSg8618.
ADP-glucose <=> D-Glucose 1-phosphate. ADP-glucose + H2O <=> AMP + D-Glucose 1-phosphate (R00951, EC 3.6.1.21). Catalysed by ADP-sugar diphosphatase: PODANSg4036.
Starch <=> alpha-D-Glucose. Starch + H2O <=> D-Glucose + Starch (R01790, EC 3.2.1.3). Catalysed by glucoamylase: PODANSg6197, PODANSg6315.
Starch <=> Dextrin. Starch <=> Dextrin + Maltose (R02112, EC 3.2.1.1). Catalysed by alpha-amylase: PODANSg1062, PODANSg1348, PODANSg5975, PODANSg6819.
Maltodextrin <=> Maltose. Maltodextrin + H2O <=> Maltose (R11262, EC 3.2.1.1). Catalysed by alpha-amylase: PODANSg1062, PODANSg1348, PODANSg5975, PODANSg6819.
Maltose <=> D-Glucose. Maltose + H2O <=> 2 D-Glucose (R00028, EC 3.2.1.20). Catalysed by alpha-glucosidase: PODANSg09931, PODANSg1209, PODANSg7791.
Tetrahydrobiopterin <=> 7,8-Dihydrobiopterin. Tetrahydrobiopterin + NADP+ <=> 7,8-Dihydrobiopterin + NADPH + H+ (R11765, EC 1.5.1.3). Catalysed by dihydrofolate reductase: PODANSg5354.
Naringenin <=> Naringenin 7-O-beta-D-glucoside. Naringenin 7-O-beta-D-glucoside + H2O <=> Naringenin + beta-D-Glucose (R13081, EC 3.2.1.21). Catalysed by beta-glucosidase: PODANS72p307, PODANSg1771, PODANSg2811, PODANSg329, PODANSg4734, PODANSg5578, PODANSg8786, PODANSg8883.
Tyramine <=> 4-Hydroxyphenylacetaldehyde. Tyramine + H2O + Oxygen <=> 4-Hydroxyphenylacetaldehyde + Ammonia + Hydrogen peroxide (R02382, EC 1.4.3.21, 1.4.3.4). Catalysed by monoamine oxidase: PODANSg2788; primary-amine oxidase: PODANSg1629, PODANSg1815, PODANSg2361, PODANSg2762.
Very-long-chain acyl-CoA <=> Very-long-chain trans-2,3-dehydroacyl-CoA. Very-long-chain acyl-CoA + NADP+ <=> Very-long-chain trans-2,3-dehydroacyl-CoA + NADPH + H+ (R10828, EC 1.3.1.93). Catalysed by very-long-chain enoyl-CoA reductase: PODANSg6420.
1,3-Diaminopropane <=> 3-Aminopropanal. 1,3-Diaminopropane + Oxygen + H2O <=> 3-Aminopropanal + Ammonia + Hydrogen peroxide (R03139, EC 1.4.3.21). Catalysed by primary-amine oxidase: PODANSg1629, PODANSg1815, PODANSg2361, PODANSg2762.
(S)-4-Hydroxymandelonitrile <=> Dhurrin. Dhurrin + H2O <=> (S)-4-Hydroxymandelonitrile + beta-D-Glucose (R10035, EC 3.2.1.21). Catalysed by beta-glucosidase: PODANSg5455; beta-glucosidase: PODANS72p307, PODANSg1771, PODANSg2811, PODANSg329, PODANSg4734, PODANSg5578, PODANSg8786, PODANSg8883.
Sphinganine <=> Sphinganine 1-phosphate. ATP + Sphinganine <=> ADP + Sphinganine 1-phosphate (R02976, EC 2.7.1.91). Catalysed by sphingosine kinase: PODANSg465.
Sphinganine 1-phosphate <=> Ethanolamine phosphate. Sphinganine 1-phosphate <=> Ethanolamine phosphate + Hexadecanal (R02464, EC 4.1.2.27). Catalysed by sphinganine-1-phosphate aldolase: PODANSg6633.
Sphinganine <=> Dihydroceramide. Dihydroceramide + H2O <=> Fatty acid + Sphinganine (R06518, EC 3.5.1.23). Catalysed by dihydroceramidase: PODANSg09809, PODANSg4346; neutral ceramidase: PODANSg3172, PODANSg7979.
Dihydroceramide <=> Phytoceramide. Dihydroceramide + 2 Ferrocytochrome b5 + Oxygen + 2 H+ <=> Phytoceramide + 2 Ferricytochrome b5 + H2O (R06526, EC 1.14.18.5). Catalysed by sphinganine C4-monooxygenase: PODANSg5411.
Sphinganine <=> Sphinganine 1-phosphate. Sphinganine 1-phosphate + H2O <=> Sphinganine + Orthophosphate (R06520, EC 3.1.3.4, 3.1.3.-). Catalysed by dihydrosphingosine 1-phosphate phosphatase: PODANSg6417.
Sphinganine <=> Phytosphingosine. Sphinganine + 2 Ferrocytochrome b5 + Oxygen + 2 H+ <=> Phytosphingosine + 2 Ferricytochrome b5 + H2O (R06525, EC 1.14.18.5). Catalysed by sphinganine C4-monooxygenase: PODANSg5411.
Phytosphingosine <=> Phytoceramide. C26-CoA + Phytosphingosine <=> CoA + Phytoceramide (R06527, EC 2.3.1.297). Catalysed by very-long-chain ceramide synthase: PODANSg3568, PODANSg4990.
Phytosphingosine <=> Phytoceramide. Phytoceramide + H2O <=> Fatty acid + Phytosphingosine (R06528, EC 3.5.1.23). Catalysed by neutral ceramidase: PODANSg3172, PODANSg7979.
N-Acylsphingosine <=> Sphingomyelin. Sphingomyelin + H2O <=> N-Acylsphingosine + Choline phosphate (R02541, EC 3.1.4.12). Catalysed by sphingomyelin phosphodiesterase 2: PODANSg09525.
Formaldehyde <=> S-(Hydroxymethyl)glutathione. Glutathione + Formaldehyde <=> S-(Hydroxymethyl)glutathione (R06982, EC 4.4.1.22). Catalysed by S-(hydroxymethyl)glutathione synthase: PODANSg505.
S-(Hydroxymethyl)glutathione <=> S-Formylglutathione. S-(Hydroxymethyl)glutathione + NAD+ <=> S-Formylglutathione + NADH + H+ (R06983, EC 1.1.1.284). Catalysed by S-(hydroxymethyl)glutathione dehydrogenase / alcohol dehydrogenase: PODANSg8007.
S-Formylglutathione <=> Formate. S-Formylglutathione + H2O <=> Formate + Glutathione (R00527, EC 3.1.2.12). Catalysed by S-formylglutathione hydrolase: PODANSg5488.
Molybdoenzyme molybdenum cofactor <=> Thio-molybdenum cofactor. Molybdoenzyme molybdenum cofactor + L-Cysteine + Reduced acceptor + H+ <=> Thio-molybdenum cofactor + L-Alanine + H2O + Acceptor (R11583, EC 2.8.1.9). Catalysed by molybdenum cofactor sulfurtransferase: PODANSg10035, PODANSg5761.
Dopamine <=> 3,4-Dihydroxyphenylacetaldehyde. Dopamine + H2O + Oxygen <=> 3,4-Dihydroxyphenylacetaldehyde + Ammonia + Hydrogen peroxide (R04300, EC 1.4.3.21, 1.4.3.4). Catalysed by monoamine oxidase: PODANSg2788; primary-amine oxidase: PODANSg1629, PODANSg1815, PODANSg2361, PODANSg2762.
Dopamine <=> 3-Methoxytyramine. S-Adenosyl-L-methionine + Dopamine <=> S-Adenosyl-L-homocysteine + 3-Methoxytyramine (R04301, EC 2.1.1.6). Catalysed by catechol O-methyltransferase: PODANSg7751.
3-Methoxytyramine <=> 3-Methoxy-4-hydroxyphenylacetaldehyde. 3-Methoxytyramine + H2O + Oxygen <=> 3-Methoxy-4-hydroxyphenylacetaldehyde + Hydrogen peroxide + Ammonia (R04890, EC 1.4.3.4). Catalysed by monoamine oxidase: PODANSg2788.
Homovanillate <=> 3,4-Dihydroxyphenylacetate. S-Adenosyl-L-methionine + 3,4-Dihydroxyphenylacetate <=> S-Adenosyl-L-homocysteine + Homovanillate (R03304, EC 2.1.1.6). Catalysed by catechol O-methyltransferase: PODANSg7751.
gamma-L-Glutamyl-L-cysteine <=> 5-Oxoproline + L-Cysteine (R02743, EC 4.3.2.9). Catalysed by gamma-glutamylcyclotransferase: PODANSg4048.
5-Oxoproline <=> L-Glutamate. ATP + 5-Oxoproline + 2 H2O <=> ADP + Orthophosphate + L-Glutamate (R00251, EC 3.5.2.9). Catalysed by 5-oxoprolinase (ATP-hydrolysing): PODANSg7832.
Propanoate <=> Propanoyl-CoA. ATP + Propanoate + CoA <=> AMP + Diphosphate + Propanoyl-CoA (R00925, EC 6.2.1.1, 6.2.1.17). Catalysed by acetyl-CoA synthetase: PODANSg6577; propionyl-CoA synthetase: PODANSg7873.
Propanoate <=> Propanoyl phosphate. ATP + Propanoate <=> ADP + Propanoyl phosphate (R01353, EC 2.7.2.1). Catalysed by acetate kinase: PODANSg2105.
D-Tagatose 6-phosphate <=> D-Tagatose 1,6-bisphosphate. D-Tagatose 6-phosphate + ATP <=> D-Tagatose 1,6-bisphosphate + ADP (R03236, EC 2.7.1.11). Catalysed by 6-phosphofructokinase 1: PODANSg3960.
D-Tagatose 6-phosphate <=> D-Tagatose 1,6-bisphosphate. CTP + D-Tagatose 6-phosphate <=> CDP + D-Tagatose 1,6-bisphosphate (R03237, EC 2.7.1.11). Catalysed by 6-phosphofructokinase 1: PODANSg3960.
D-Tagatose 6-phosphate <=> D-Tagatose 1,6-bisphosphate. UTP + D-Tagatose 6-phosphate <=> UDP + D-Tagatose 1,6-bisphosphate (R03238, EC 2.7.1.11). Catalysed by 6-phosphofructokinase 1: PODANSg3960.
D-Tagatose 6-phosphate <=> D-Tagatose 1,6-bisphosphate. ITP + D-Tagatose 6-phosphate <=> IDP + D-Tagatose 1,6-bisphosphate (R03239, EC 2.7.1.11). Catalysed by 6-phosphofructokinase 1: PODANSg3960.
myo-Inositol 4-phosphate <=> myo-Inositol. myo-Inositol 4-phosphate + H2O <=> myo-Inositol + Orthophosphate (R01186, EC 3.1.3.25). Catalysed by myo-inositol-1(or 4)-monophosphatase: PODANSg2396, PODANSg3620.
D-myo-Inositol 1,4,5-trisphosphate <=> 1D-myo-Inositol 1,4,5,6-tetrakisphosphate. ATP + D-myo-Inositol 1,4,5-trisphosphate <=> ADP + 1D-myo-Inositol 1,4,5,6-tetrakisphosphate (R05800, EC 2.7.1.151). Catalysed by inositol-polyphosphate multikinase: PODANS72p193.

Name of this pathway: Metabolic pathways - Podospora anserina
KEGG pathway pan01100
